# Degradation of aromatic compounds - Microbacterium foliorum
KEGG pathway mfol01220
Organism: Microbacterium foliorum (Prokaryotes > Bacteria > Actinomycetota > Microbacterium)
Genes are placed on KEGG's reference pathway by orthology. The organism may not use every step.
Class: Pathway map

Homoprotocatechuate degradation, homoprotocatechuate => 2-oxohept-3-enedioate (module M00533, partly present)
(1) 3,4-Dihydroxyphenylacetate => 2-Hydroxy-5-carboxymethylmuconate semialdehyde. Reaction R03303. No gene is listed for this step.
(2) 2-Hydroxy-5-carboxymethylmuconate semialdehyde => 5-Carboxymethyl-2-hydroxymuconate. 2-Hydroxy-5-carboxymethylmuconate semialdehyde + NAD+ + H2O <=> 5-Carboxymethyl-2-hydroxymuconate + NADH + H+ (R04418, EC 1.2.1.60). Catalysed by 5-carboxymethyl-2-hydroxymuconic-semialdehyde dehydrogenase: hpaE (DXT68_04800).
(3) 5-Carboxymethyl-2-hydroxymuconate => 5-Carboxy-2-oxohept-3-enedioate. Reaction R04379. No gene is listed for this step.
(4) 5-Carboxy-2-oxohept-3-enedioate => 2-Hydroxyhepta-2,4-dienedioate. 5-Carboxy-2-oxohept-3-enedioate <=> 2-Hydroxyhepta-2,4-dienedioate + CO2 (R04380, EC 4.1.1.68). Catalysed by 5-oxopent-3-ene-1,2,5-tricarboxylate decarboxylase / 2-hydroxyhepta-2,4-diene-1,7-dioate isomerase: DXT68_04810.
(5) 2-Hydroxyhepta-2,4-dienedioate => 2-Oxohept-3-enedioate. 2-Oxohept-3-enedioate <=> 2-Hydroxyhepta-2,4-dienedioate (R04134, EC 5.3.3.-). Catalysed by 5-oxopent-3-ene-1,2,5-tricarboxylate decarboxylase / 2-hydroxyhepta-2,4-diene-1,7-dioate isomerase: DXT68_04810.

Further reactions
  trans-Cinnamate => cis-3-(3-Carboxyethenyl)-3,5-cyclohexadiene-1,2-diol. trans-Cinnamate + Oxygen + NADH + H+ <=> cis-3-(3-Carboxyethenyl)-3,5-cyclohexadiene-1,2-diol + NAD+ (R06783, EC 1.14.12.19). Catalysed by 3-phenylpropionate/trans-cinnamate dioxygenase ferredoxin component: DXT68_09545.
  Phenylpropanoate => cis-3-(Carboxy-ethyl)-3,5-cyclo-hexadiene-1,2-diol. Phenylpropanoate + Oxygen + NADH + H+ <=> cis-3-(Carboxy-ethyl)-3,5-cyclo-hexadiene-1,2-diol + NAD+ (R06782, EC 1.14.12.19). Catalysed by 3-phenylpropionate/trans-cinnamate dioxygenase ferredoxin component: DXT68_09545.
